One subsystem of Nitrosomonas_0 (cgj-tang/MAMBO_MCMC_run), a genome-scale metabolic model of Nitrosomonas europaea ATCC 19718: 8 reactions and 9 genes.
The model file names no subsystems; reactions are grouped by the subsystem or pathway that their identifiers have in BiGG, VMH, KEGG or MetaCyc, so a group may be only a fragment of its pathway.

reaction | equation | compartment | EC | gene rule | PMID
phosphate oxaloacetate carboxy lyase adding phosphatephosphoenolpyruvate forming | Phosphate + Oxaloacetate + H+ <-> H2O + CO2 + Phosphoenolpyruvate | cytosol_0 | 4.1.1.31 | fig|228410.6.peg.658 | -
(S)-Lactate:ferricytochrome-c 2-oxidoreductase | 2 Cytochrome c3+ + L-Lactate <-> Pyruvate + 2 H+ + 2 Cytochrome c2+ | cytosol_0 | 1.1.2.3 | fig|228410.6.peg.2389 | -
Lactate ferricytochrome c 2 oxidoreductase | 2 Cytochrome c3+ + D-Lactate <-> Pyruvate + 2 H+ + 2 Cytochrome c2+ | cytosol_0 | 1.1.2.4 | (fig|228410.6.peg.1007) or (fig|228410.6.peg.1121) | -
ATP:pyruvate,water phosphotransferase | H2O + ATP + Pyruvate -> Phosphate + AMP + Phosphoenolpyruvate + 3 H+ | cytosol_0 | 2.7.9.2 | (fig|228410.6.peg.2641) or (fig|228410.6.peg.2647) | -
Lactate NAD oxidoreductase | NAD + D-Lactate <-> NADH + Pyruvate + H+ | cytosol_0 | 1.1.1.28 | (fig|228410.6.peg.1007) or (fig|228410.6.peg.1007) | -
S malate NAD oxidoreductase decarboxylating | NAD + L-Malate -> NADH + CO2 + Pyruvate | cytosol_0 | 1.1.1.38, 1.1.1.39 | fig|228410.6.peg.484 | -
S Lactoylglutathione hydrolase | H2O + (R)-S-Lactoylglutathione -> GSH + H+ + D-Lactate | cytosol_0 | 3.1.2.6 | fig|228410.6.peg.156 | -
S Lactoylglutathione methylglyoxal lyase isomerizing | (R)-S-Lactoylglutathione <-> GSH + 2-Oxopropanal | cytosol_0 | 4.4.1.5 | fig|228410.6.peg.1605 | -

Subsystem: Pyruvate metabolism